Peptidoglycan biosynthesis - Acinetobacter baumannii AB0057
KEGG pathway abn00550
Organism: Acinetobacter baumannii AB0057 (Prokaryotes > Bacteria > other Gammaproteobacteria > Acinetobacter)
The steps and any description are KEGG's general ones. This genome's genes are matched to them by orthology.
Class: Metabolism > Glycan biosynthesis and metabolism

Peptidoglycan is a macromolecule made of long aminosugar strands cross-linked by short peptides. It forms the cell wall in bacteria surrounding the cytoplasmic membrane. The glycan strands are typically comprised of repeating N-acetylglucosamine (GlcNAc) and N-acetylmuramic acid (MurNAc) disaccharides. Each MurNAc is linked to a peptide of three to five amino acid residues. Disaccharide subunits are first assembled on the cytoplasmic side of the bacterial membrane on a polyisoprenoid anchor (lipid I and II). Polymerization of disaccharide subunits by transglycosylases and cross-linking of glycan strands by transpeptidases occur on the other side of the membrane. Bacterial cell wall biosynthesis inhibitors form a major class of antibiotics.

Reactions
  UDP-N-acetyl-alpha-D-glucosamine => UDP-N-acetyl-3-(1-carboxyvinyl)-D-glucosamine. Phosphoenolpyruvate + UDP-N-acetyl-alpha-D-glucosamine <=> UDP-N-acetyl-3-(1-carboxyvinyl)-D-glucosamine + Orthophosphate (R00660, EC 2.5.1.7). Catalysed by UDP-N-acetylglucosamine 1-carboxyvinyltransferase: AB57_0732.
  UDP-N-acetyl-3-(1-carboxyvinyl)-D-glucosamine => UDP-N-acetylmuramate. UDP-N-acetylmuramate + NAD+ <=> UDP-N-acetyl-3-(1-carboxyvinyl)-D-glucosamine + NADH + H+ (R03191, EC 1.3.1.98). Catalysed by UDP-N-acetylmuramate dehydrogenase: AB57_2371.
  UDP-N-acetylmuramate => UDP-N-acetylmuramoyl-L-alanine. ATP + UDP-N-acetylmuramate + L-Alanine <=> ADP + Orthophosphate + UDP-N-acetylmuramoyl-L-alanine (R03193, EC 6.3.2.8). Catalysed by UDP-N-acetylmuramate--alanine ligase: AB57_3786.
  UDP-N-acetylmuramoyl-L-alanine => UDP-N-acetylmuramoyl-L-alanyl-D-glutamate. ATP + UDP-N-acetylmuramoyl-L-alanine + D-Glutamate <=> ADP + Orthophosphate + UDP-N-acetylmuramoyl-L-alanyl-D-glutamate (R02783, EC 6.3.2.9). Catalysed by UDP-N-acetylmuramoylalanine--D-glutamate ligase: murD (AB57_0334).
  UDP-N-acetylmuramoyl-L-alanyl-gamma-D-glutamyl-L-lysine + D-Alanyl-D-alanine => UDPMurNAc(oyl-L-Ala-D-gamma-Glu-L-Lys-D-Ala-D-Ala). ATP + UDP-N-acetylmuramoyl-L-alanyl-gamma-D-glutamyl-L-lysine + D-Alanyl-D-alanine <=> ADP + Orthophosphate + UDPMurNAc(oyl-L-Ala-D-gamma-Glu-L-Lys-D-Ala-D-Ala) (R04573, EC 6.3.2.10). Catalysed by UDP-N-acetylmuramoyl-tripeptide--D-alanyl-D-alanine ligase: AB57_3653.
  UDPMurNAc(oyl-L-Ala-D-gamma-Glu-L-Lys-D-Ala-D-Ala) + di-trans,poly-cis-Undecaprenyl phosphate => MurAc(oyl-L-Ala-D-gamma-Glu-L-Lys-D-Ala-D-Ala)-diphospho-undecaprenol. UDPMurNAc(oyl-L-Ala-D-gamma-Glu-L-Lys-D-Ala-D-Ala) + di-trans,poly-cis-Undecaprenyl phosphate <=> UMP + MurAc(oyl-L-Ala-D-gamma-Glu-L-Lys-D-Ala-D-Ala)-diphospho-undecaprenol (R05629, EC 2.7.8.13). Catalysed by phospho-N-acetylmuramoyl-pentapeptide-transferase: AB57_3652.
  MurAc(oyl-L-Ala-D-gamma-Glu-L-Lys-D-Ala-D-Ala)-diphospho-undecaprenol => Undecaprenyl-diphospho-N-acetylmuramoyl-(N-acetylglucosamine)-L-alanyl-gamma-D-glutamyl-L-lysyl-D-alanyl-D-alanine. MurAc(oyl-L-Ala-D-gamma-Glu-L-Lys-D-Ala-D-Ala)-diphospho-undecaprenol + UDP-N-acetyl-alpha-D-glucosamine <=> Undecaprenyl-diphospho-N-acetylmuramoyl-(N-acetylglucosamine)-L-alanyl-gamma-D-glutamyl-L-lysyl-D-alanyl-D-alanine + UDP (R05662, EC 2.4.1.227). Catalysed by UDP-N-acetylglucosamine--N-acetylmuramyl-(pentapeptide) pyrophosphoryl-undecaprenol N-acetylglucosamine transferase: AB57_3787.
  UDP-N-acetylmuramoyl-L-alanyl-D-glutamate => UDP-N-acetylmuramoyl-L-alanyl-gamma-D-glutamyl-meso-2,6-diaminopimelate. ATP + UDP-N-acetylmuramoyl-L-alanyl-D-glutamate + meso-2,6-Diaminoheptanedioate <=> ADP + Orthophosphate + UDP-N-acetylmuramoyl-L-alanyl-gamma-D-glutamyl-meso-2,6-diaminopimelate (R02788, EC 6.3.2.13). Catalysed by UDP-N-acetylmuramoyl-L-alanyl-D-glutamate--2,6-diaminopimelate ligase: AB57_3654.
  UDP-N-acetylmuramoyl-L-alanyl-gamma-D-glutamyl-meso-2,6-diaminopimelate + D-Alanyl-D-alanine => UDP-N-acetylmuramoyl-L-alanyl-D-glutamyl-6-carboxy-L-lysyl-D-alanyl-D-alanine. ATP + UDP-N-acetylmuramoyl-L-alanyl-gamma-D-glutamyl-meso-2,6-diaminopimelate + D-Alanyl-D-alanine <=> ADP + Orthophosphate + UDP-N-acetylmuramoyl-L-alanyl-D-glutamyl-6-carboxy-L-lysyl-D-alanyl-D-alanine (R04617, EC 6.3.2.10). Catalysed by UDP-N-acetylmuramoyl-tripeptide--D-alanyl-D-alanine ligase: AB57_3653.
  UDP-N-acetylmuramoyl-L-alanyl-D-glutamyl-6-carboxy-L-lysyl-D-alanyl-D-alanine + di-trans,poly-cis-Undecaprenyl phosphate => Undecaprenyl-diphospho-N-acetylmuramoyl-L-alanyl-D-glutamyl-meso-2,6-diaminopimeloyl-D-alanyl-D-alanine. UDP-N-acetylmuramoyl-L-alanyl-D-glutamyl-6-carboxy-L-lysyl-D-alanyl-D-alanine + di-trans,poly-cis-Undecaprenyl phosphate <=> UMP + Undecaprenyl-diphospho-N-acetylmuramoyl-L-alanyl-D-glutamyl-meso-2,6-diaminopimeloyl-D-alanyl-D-alanine (R05630, EC 2.7.8.13). Catalysed by phospho-N-acetylmuramoyl-pentapeptide-transferase: AB57_3652.
  Undecaprenyl-diphospho-N-acetylmuramoyl-L-alanyl-D-glutamyl-meso-2,6-diaminopimeloyl-D-alanyl-D-alanine => Undecaprenyl-diphospho-N-acetylmuramoyl-(N-acetylglucosamine)-L-alanyl-D-glutamyl-meso-2,6-diaminopimeloyl-D-alanyl-D-alanine. Undecaprenyl-diphospho-N-acetylmuramoyl-L-alanyl-D-glutamyl-meso-2,6-diaminopimeloyl-D-alanyl-D-alanine + UDP-N-acetyl-alpha-D-glucosamine <=> Undecaprenyl-diphospho-N-acetylmuramoyl-(N-acetylglucosamine)-L-alanyl-D-glutamyl-meso-2,6-diaminopimeloyl-D-alanyl-D-alanine + UDP (R05032, EC 2.4.1.227). Catalysed by UDP-N-acetylglucosamine--N-acetylmuramyl-(pentapeptide) pyrophosphoryl-undecaprenol N-acetylglucosamine transferase: AB57_3787.
  UDP-N-acetyl-3-(1-carboxyvinyl)-D-glucosamine => UDP-N-acetylmuramate. UDP-N-acetylmuramate + NADP+ <=> UDP-N-acetyl-3-(1-carboxyvinyl)-D-glucosamine + NADPH + H+ (R03192, EC 1.3.1.98). Catalysed by UDP-N-acetylmuramate dehydrogenase: AB57_2371.
  D-Alanine <=> D-Alanyl-D-alanine. ATP + 2 D-Alanine <=> ADP + Orthophosphate + D-Alanyl-D-alanine (R01150, EC 6.3.2.4). Catalysed by D-alanine-D-alanine ligase: AB57_3785.
  trans,trans-Farnesyl diphosphate => di-trans,poly-cis-Undecaprenyl diphosphate. trans,trans-Farnesyl diphosphate + 8 Isopentenyl diphosphate <=> di-trans,poly-cis-Undecaprenyl diphosphate + 8 Diphosphate (R06447, EC 2.5.1.31). Catalysed by undecaprenyl diphosphate synthase: AB57_2318.
  di-trans,poly-cis-Undecaprenyl diphosphate => di-trans,poly-cis-Undecaprenyl phosphate. di-trans,poly-cis-Undecaprenyl diphosphate + H2O <=> di-trans,poly-cis-Undecaprenyl phosphate + Orthophosphate (R05627, EC 3.6.1.27). Catalysed by undecaprenyl-diphosphatase: AB57_3268; undecaprenyl-diphosphatase: AB57_0598, AB57_0038.

Other genes on the map
  AB57_1068: monofunctional biosynthetic peptidoglycan transglycosylase [K03814; EC 2.4.99.28]
  AB57_3649: penicillin-binding protein [K05366; EC 2.4.99.28, 3.4.16.4]
  AB57_2639: penicillin-binding protein 1B [K05365; EC 2.4.99.28, 3.4.16.4]
  AB57_1100: penicillin-binding protein 2 [K05515; EC 3.4.16.4]
  AB57_3655: peptide ABC transporter permease [K03587; EC 3.4.16.4]
  AB57_2863: serine-type D-Ala-D-Ala carboxypeptidase [K07258; EC 3.4.16.4]
  AB57_2923: D-alanyl-D-alanine carboxypeptidase [K07258; EC 3.4.16.4]
